Transport in an organism or community that the file does not name
Subsystem of esiliculosus (AuReMe/aureme_docker), a genome-scale metabolic model of an organism or community that the file does not name. It holds 43 reactions and 22 genes.
The model file names no subsystems; reactions are grouped by the subsystem or pathway that their identifiers have in BiGG, VMH, KEGG or MetaCyc, so a group may be only a fragment of its pathway.

reaction | equation | compartment | EC | gene rule | PMID
TransportSeed_SULFATE_e | sulfate [extracellular space] => sulfate [cytosol] | several | - | - | -
TransportSeed_CO+2_e | Co2+ [extracellular space] => Co2+ [cytosol] | several | - | - | -
TransportSeed_EDTA_e | EDTA [extracellular space] => EDTA [cytosol] | several | - | - | -
TransportSeed_AMMONIA_e | ammonia [extracellular space] => ammonia [cytosol] | several | - | - | -
RXN-15816 | an electron-transfer-related quinol [cytosol] + 2 an oxidized c-type cytochrome [extracellular space] => 2 a reduced c-type cytochrome [extracellular space] + 2 H+ [cytosol] + an electron-transfer-related quinone [cytosol] | several | - | Ec-18_002810 or Ec-01_002540 or Ec-21_004500 or Ec-08_003040 or Ec-25_001440 | -
RXN-15815 | an oxidized c-type cytochrome [extracellular space] + e- [cytosol] => a reduced c-type cytochrome [extracellular space] | several | - | - | -
TransportSeed_CL-_e | chloride [extracellular space] => chloride [cytosol] | several | - | - | -
TransportSeed_CU+_e | Cu+ [extracellular space] => Cu+ [cytosol] | several | - | - | -
TransportSeed_FE+3_e | Fe3+ [extracellular space] => Fe3+ [cytosol] | several | - | - | -
TransportSeed_ZN+2_e | Zn2+ [extracellular space] => Zn2+ [cytosol] | several | - | - | -
RXN-14451 | caldariellaquinone [cytosol] + 2 e- [cytosol] + 2 H+ [extracellular space] => caldariellaquinol [cytosol] | several | - | - | -
TransportSeed_THIAMINE_e | thiamin [extracellular space] => thiamin [cytosol] | several | - | - | -
TransportSeed_CA+2_e | Ca2+ [extracellular space] => Ca2+ [cytosol] | several | - | - | -
TransportSeed_CU+2_e | Cu2+ [extracellular space] => Cu2+ [cytosol] | several | - | - | -
TransportSeed_CPD-315_e | cyanocob(III)alamin [extracellular space] => cyanocob(III)alamin [cytosol] | several | - | - | -
Ammonia transport via diffusion | ammonium [extracellular space] => ammonium [cytosol] | several | - | Ec-05_006780 or Ec-16_002330 or Ec-04_006550 or Ec-00_006960 or Ec-00_010700 or Ec-23_002920 or Ec-09_003810 or Ec-06_004420 or Ec-21_004790 or Ec-06_004450 | -
TransportSeed_FE+2_e | Fe2+ [extracellular space] => Fe2+ [cytosol] | several | - | - | -
ATP phosphohydrolase (phospholipid-flipping) | ATP [cytosol] + a phospholipid [cytosol] + H2O [cytosol] => phosphate [cytosol] + H+ [cytosol] + ADP [cytosol] + a phospholipid [extracellular space] | several | - | Ec-10_001840 or Ec-25_003160 | -
TransportSeed_CPD-3_e | molybdate [extracellular space] => molybdate [cytosol] | several | - | - | -
TransportSeed_MG+2_e | Mg2+ [extracellular space] => Mg2+ [cytosol] | several | - | - | -
TransportSeed_OXYGEN-MOLECULE_e | oxygen [extracellular space] => oxygen [cytosol] | several | - | - | -
TransportSeed_WATER_e | H2O [extracellular space] => H2O [cytosol] | several | - | - | -
RXN-12648 | 2 H+ [extracellular space] + 2 e- [cytosol] + a plastoquinone [cytosol] => a plastoquinol [cytosol] | several | - | - | -
TransportSeed_MN+2_e | Mn2+ [extracellular space] => Mn2+ [cytosol] | several | - | - | -
TransportSeed_BIOTIN_e | biotin [extracellular space] => biotin [cytosol] | several | - | - | -
TransportSeed_K+_e | K+ [extracellular space] => K+ [cytosol] | several | - | - | -
TransportSeed_Light_e | hν [extracellular space] => hν [cytosol] | several | - | - | -
RXN-15448 | hν [cytosol] + 2 a plastoquinone [cytosol] + 2 H2O [cytosol] + 4 H+ [extracellular space] => 2 a plastoquinol [cytosol] + 4 H+ [cytosol] + oxygen [cytosol] | several | - | Ec-02_005010 | -
vectoral H+ export | 4 H+ [cytosol] => 4 H+ [extracellular space] | several | - | - | -
TransportSeed_NITRATE_e | nitrate [extracellular space] => nitrate [cytosol] | several | - | - | -
Transport_BIOMASS | BIOMASS [cytosol] => BIOMASS [extracellular space] | several | - | - | -
Exchange_BIOMASS | BIOMASS [extracellular space] => BIOMASS_C-BOUNDARY [C-BOUNDARY] | several | - | - | -
ATPase, cytosolic | H2O [cytosol] + H+ [cytosol] + ATP [cytosol] => ADP [cytosol] + H+ [extracellular space] + phosphate [cytosol] | several | - | Ec-07_006840 or Ec-06_010400 | -
TransportSeed_PROTON_e | H+ [extracellular space] => H+ [cytosol] | several | - | - | -
TransportSeed_COB-I-ALAMIN_e | cob(I)alamin [extracellular space] => cob(I)alamin [cytosol] | several | - | - | -
TransportSeed_Vitamins-B12_e | a vitamin B12 [extracellular space] => a vitamin B12 [cytosol] | several | - | - | -
RXN-15831 | an oxidized CycA1 cytochrome [extracellular space] + e- [cytosol] => a reduced CycA1 cytochrome [extracellular space] | several | - | - | -
RXN-15833 | e- [cytosol] + an oxidized Cyc1 cytochrome [extracellular space] => a reduced Cyc1 cytochrome [extracellular space] | several | - | - | -
TRANS-RXN-249 | ATP [cytosol] + 4 H+ [cytosol] + H2O [cytosol] <=> phosphate [cytosol] + 5 H+ [extracellular space] + ADP [cytosol] | several | - | Ec-27_004200 or Ec-26_003670 | -
TransportSeed_NA+_e | Na+ [extracellular space] => Na+ [cytosol] | several | - | - | -
TransportSeed_CARBON-DIOXIDE_e | CO2 [extracellular space] => CO2 [cytosol] | several | - | - | -
TRANS-RXN-218.cd | 2 H+ [cytosol] => 2 H+ [extracellular space] | several | - | - | -
RXN-15451 | 4 H+ [cytosol] + 2 e- [cytosol] + a plastoquinone [cytosol] => a plastoquinol [cytosol] + 2 H+ [extracellular space] | several | - | - | -

Genes: Ec-18_002810, Ec-01_002540, Ec-21_004500, Ec-08_003040, Ec-25_001440, Ec-05_006780, Ec-16_002330, Ec-04_006550, Ec-00_006960, Ec-00_010700, Ec-23_002920, Ec-09_003810, Ec-06_004420, Ec-21_004790, Ec-06_004450, Ec-10_001840, Ec-25_003160, Ec-02_005010, Ec-07_006840, Ec-06_010400, Ec-27_004200, Ec-26_003670